One subsystem of Acidaminococcus fermentans DSM 20731 (complicatedZ/CGP), a genome-scale metabolic model of Acidaminococcus fermentans DSM 20731: 62 reactions and 44 genes.
The model file names no subsystems; reactions are grouped by the subsystem or pathway that their identifiers have in BiGG, VMH, KEGG or MetaCyc, so a group may be only a fragment of its pathway.

1. flavin reductase (NAD), EC 1.5.1.36, 1.5.1.41
   H+ + NADH + Riboflavin => NAD+ + Reduced riboflavin  (cytosol)
   Genes: g.2555.peg.236

2. 4-amino-4-deoxychorismate synthase, EC 2.6.1.85
   chorismate + L-glutamine => 4-amino-4-deoxychorismate + L-glutamate  (cytosol)
   Genes: 575584.3.1166_22.peg or 575584.3.2093_21.peg

3. 4-aminobenzoate synthase, EC 4.1.3.38
   4-amino-4-deoxychorismate => 4-Aminobenzoate + H+ + Pyruvate  (cytosol)
   Genes: 575584.3.2305.peg

4. Gamma-Glutamylcysteine Synthetase, EC 6.3.2.2
   ATP + L-cysteine + L-glutamate => ADP + gamma-L-Glutamyl-L-cysteine + H+ + phosphate  (cytosol)
   Genes: DJ41_RS10585

5. Glutathione Synthetase, EC 6.3.2.3
   ATP + gamma-L-Glutamyl-L-cysteine + Glycine => ADP + Reduced glutathione + H+ + phosphate  (cytosol)
   Genes: DJ41_RS10440

6. Aspartate 1-Decarboxylase, EC 4.1.1.11, 4.1.1.15
   L-aspartate + H+ => beta-alanine + CO2  (cytosol)
   Genes: 575584.3.1301.peg

7. L-aspartate oxidase, EC 1.4.3.16
   L-aspartate + Fumarate => H+ + Iminoaspartate + Succinate  (cytosol)

8. Chorismate pyruvate lyase, EC 4.1.3.40
   chorismate => 4-hydroxybenzoate + Pyruvate  (cytosol)
   Genes: 575584.3.2097_1.peg

9. Hydroxybenzoate octaprenyltransferase, EC 2.5.1.39
   4-hydroxybenzoate + all-trans-Octaprenyl diphosphate => 3-Octaprenyl-4-hydroxybenzoate + Diphosphate  (cytosol)
   Genes: 575584.3.2098_4.peg

10. Octaprenyl-hydroxybenzoate decarboxylase, EC 4.1.1.-
   3-Octaprenyl-4-hydroxybenzoate + H+ => 2-Octaprenylphenol + CO2  (cytosol)
   Genes: 575584.3.1849_7.peg

11. 2-Octaprenylphenol hydroxylase (anaerobic)
   2-Octaprenylphenol + 2 ATP + 3 H2O + NAD+ => 2-Octaprenyl-6-hydroxyphenol + 2 ADP + 3 H+ + NADH + 2 phosphate  (cytosol)

12. 2-octaprenyl-6-hydroxyphenol methylase, EC 2.1.1.222, 2.1.1.64
   2-Octaprenyl-6-hydroxyphenol + S-Adenosyl-L-methionine => 2-Octaprenyl-6-methoxyphenol + S-Adenosyl-L-homocysteine + H+  (cytosol)
   Genes: 575584.3.3259_11.peg or 575584.3.3259_11.peg

13. 2-octaprenyl-6-methoxyphenol hydroxylase (anaerobic), EC 1.14.13.-
   2-Octaprenyl-6-methoxyphenol + 2 ATP + 3 H2O + NAD+ => 2-Octaprenyl-6-methoxy-1,4-benzoquinol + 2 ADP + 3 H+ + NADH + 2 phosphate  (cytosol)

14. 2-Octaprenyl-6-methoxy-benzoquinol methylase, EC 2.1.1.201
   2-Octaprenyl-6-methoxy-1,4-benzoquinol + S-Adenosyl-L-methionine => 2-Octaprenyl-3-methyl-6-methoxy- 1,4-benzoquinol + S-Adenosyl-L-homocysteine + H+  (cytosol)

15. 2-Octaprenyl-3-methyl-6-methoxy-1,4-benzoquinol hydroxylase (anaerobic), EC 1.14.13.-
   2-Octaprenyl-3-methyl-6-methoxy- 1,4-benzoquinol + 2 ATP + 3 H2O + NAD+ => 2-Octaprenyl-3-methyl-5-hydroxy-6-methoxy-1,4-benzoquinol + 2 ADP + 3 H+ + NADH + 2 phosphate  (cytosol)

16. 3-Dimethylubiquinonol 3-methyltransferase, EC 2.1.1.64
   2-Octaprenyl-3-methyl-5-hydroxy-6-methoxy-1,4-benzoquinol + S-Adenosyl-L-methionine => S-Adenosyl-L-homocysteine + H+ + Ubiquinol-8  (cytosol)

17. 2-Octaprenyl-3-methyl-6-methoxy-1,4-benzoquinol hydroxylase
   2-Octaprenyl-3-methyl-6-methoxy- 1,4-benzoquinol + 0.5 O2 => 2-Octaprenyl-3-methyl-5-hydroxy-6-methoxy-1,4-benzoquinol  (cytosol)
   Genes: 1006003.3.peg.1952 or 1006003.3.peg.75

18. 2-octaprenyl-6-methoxyphenol hydroxylase
   2-Octaprenyl-6-methoxyphenol + 0.5 O2 => 2-Octaprenyl-6-methoxy-1,4-benzoquinol  (cytosol)
   Genes: 1006003.3.peg.1951

19. 2-Octaprenylphenol hydroxylase
   2-Octaprenylphenol + 0.5 O2 => 2-Octaprenyl-6-hydroxyphenol  (cytosol)
   Genes: 1006003.3.peg.4049

20. FMN reductase, EC 1.5.1.29
   FMN + H+ + NADH => Reduced FMN + NAD+  (cytosol)
   Genes: DJ41_RS10280

21. glutamyl-tRNA reductase, EC 1.2.1.70
   L-Glutamyl-tRNA(Glu) + H+ + NADPH => L-Glutamate 1-semialdehyde + NADP+ + tRNA (Glu)  (cytosol)
   Genes: DJ41_RS04685

22. Heme O synthase, EC 2.5.1.-
   Farnesyl diphosphate + H2O + Protoheme => Heme O + Diphosphate  (cytosol)
   Genes: DJ41_RS16490

23. isochorismatase, EC 3.3.2.1
   H2O + Isochorismate => 2,3-Dihydro-2,3-dihydroxybenzoate + Pyruvate  (cytosol)
   Genes: DJ41_RS10295

24. Malonyl-CoA methyltransferase BioC, EC 2.1.1.197
   S-Adenosyl-L-methionine + Malonyl-CoA => S-Adenosyl-L-homocysteine + Malonyl-CoA methyl ester  (cytosol)

25. 3-methyl-2-oxobutanoate hydroxymethyltransferase, EC 2.1.2.11
   3-methyl-2-oxobutanoate + H2O + 5,10-Methylenetetrahydrofolate => 2-Dehydropantoate + 5,6,7,8-Tetrahydrofolate  (cytosol)
   Genes: 575584.3.1636.peg

26. 2-dehydropantoate 2-reductase, EC 1.1.1.169
   2-Dehydropantoate + H+ + NADPH => NADP+ + (R)-Pantoate  (cytosol)
   Genes: 707232.3.267.peg

27. Porphobilinogen Synthase, EC 4.2.1.24
   2 5-Amino-4-oxopentanoate => 2 H2O + H+ + Porphobilinogen  (cytosol)
   Genes: DJ41_RS05015

28. sirohydrochlorin ferrochelatase, EC 2.1.1.107, 1.3.1.76, 4.99.1.4
   Fe2+ + sirohydrochlorin => 3 H+ + Siroheme  (cytosol)
   Genes: DJ41_RS13570

29. Uroporphyrinogen-Iii Synthase, EC 4.2.1.75
   Hydroxymethylbilane => H2O + Uroporphyrinogen III  (cytosol)
   Genes: DJ41_RS08595

30. Uroporphyrinogen Decarboxylase (Uroporphyrinogen Iii), EC 4.1.1.37
   4 H+ + Uroporphyrinogen III => 4 CO2 + Coproporphyrinogen III  (cytosol)
   Genes: DJ41_RS15085

31. Oxygen Independent coproporphyrinogen-III oxidase, EC 1.3.99.22
   2 S-Adenosyl-L-methionine + Coproporphyrinogen III => 2 CO2 + 2 5-Deoxyadenosine + 2 L-methionine + Protoporphyrinogen IX  (cytosol)

32. 5-deoxyadenosine nuclosidase
   5-Deoxyadenosine + H2O => 5-deoxyribose + Adenine  (cytosol)

33. protoporphyrinogen oxidase (anaerobic), EC 1.3.3.4
   3 Fumarate + Protoporphyrinogen IX => Protoporphyrin + 3 Succinate  (cytosol)

34. uroporphyrinogen methyltransferase, EC 2.1.1.107
   2 S-Adenosyl-L-methionine + Uroporphyrinogen III => 2 S-Adenosyl-L-homocysteine + dihydrosirohydrochlorin + H+  (cytosol)
   Genes: 349741.23.peg.1059

35. NADP phosphatase, EC 3.1.3.-, 3.1.3.1, 3.1.3.2
   H2O + NADP+ => NAD+ + phosphate  (cytosol)
   Genes: WP_042874260.1

36. 2-succinyl-6-hydroxy-2,4-cyclohexadiene-1-carboxylate synthase, EC 4.2.99.20
   2-Succinyl-5-enolpyruvyl-6-hydroxy-3-cyclohexene-1-carboxylate => 2-Succinyl-6-hydroxy-2,4-cyclohexadiene-1-carboxylate + Pyruvate  (cytosol)

37. O-succinylbenzoate-CoA synthase, EC 4.2.1.-
   2-Succinyl-6-hydroxy-2,4-cyclohexadiene-1-carboxylate => H2O + o-Succinylbenzoate  (cytosol)

38. o-succinylbenzoate-CoA ligase, EC 6.2.1.26
   ATP + CoA + o-Succinylbenzoate => AMP + Diphosphate + O-Succinylbenzoyl-CoA  (cytosol)

39. naphthoate synthase, EC 4.1.3.36
   O-Succinylbenzoyl-CoA => CoA + 1,4-Dihydroxy-2-naphthoate  (cytosol)

40. 1,4-dihydroxy-2-naphthoate octaprenyltransferase, EC 2.5.1.74
   1,4-Dihydroxy-2-naphthoate + H+ + all-trans-Octaprenyl diphosphate => 2-Demethylmenaquinol 8 + CO2 + Diphosphate  (cytosol)

41. S-adenosylmethione:2-demthylmenaquinole methyltransferase (menaquinone 8), EC 2.1.1.163
   2-Demethylmenaquinol 8 + S-Adenosyl-L-methionine => S-Adenosyl-L-homocysteine + H+ + Menaquinol 8  (cytosol)

42. 1,4-dihydroxy-2-naphthoate octaprenyltransferase
   1,4-Dihydroxy-2-naphthoate + all-trans-Octaprenyl diphosphate => 2-Demethylmenaquinone 8 + CO2 + H+ + Diphosphate  (cytosol)
   Genes: 349741.6.1697.peg

43. adenosylcobyric acid synthase (glutamine-hydrolysing), EC 6.3.5.10
   Adenosyl cobyrinate diamide + 4 ATP + 4 L-glutamine + 4 H2O => adenosyl-cobyric acid + 4 ADP + 4 L-glutamate + 4 H+ + 4 phosphate  (cytosol)
   Genes: 349741.6.1907.peg

44. FMN reductase, EC 1.5.1.29
   FMN + H+ + NADPH => Reduced FMN + NADP+  (cytosol)
   Genes: 349741.23.peg.295

45. thiamine kinase, EC 2.7.1.89
   ATP + Thiamin => ADP + H+ + Thiamin monophosphate  (cytosol)

46. precorrin-6A reductase, EC 1.3.1.54
   cobalt-precorrin 6 + H+ + NADPH => cobalt-dihydro-precorrin 6 + NADP+  (cytosol)
   Genes: 537012.5.4067_15_13.peg

47. L tyrosine phenol lyase deaminating pyruvate forming, EC 4.1.99.19
   H2O + L-tyrosine => Ammonium + Phenol + Pyruvate  (cytosol)

48. L threonine kinase, EC 2.7.1.177
   ATP + L-threonine => ADP + H+ + L-Threonine O-3-phosphate  (cytosol)

49. precorrin-2 C20-methyltransferase, EC 2.1.1.130
   S-Adenosyl-L-methionine + cobalt-precorrin 2 => S-Adenosyl-L-homocysteine + cobalt-precorrin 3 + H+  (cytosol)
   Genes: T370_RS0113615 or T370_RS0102055

50. precorrin-3B C17-methyltransferase, EC 2.1.1.131
   S-Adenosyl-L-methionine + cobalt-precorrin 3 => S-Adenosyl-L-homocysteine + cobalt-precorrin 4  (cytosol)
   Genes: 537012.5.4071_9_24.peg

51. Biotin sulfoxide reductase, EC 1.-.-.-
   d-biotin d-sulfoxide + H+ + NADH => Biotin + H2O + NAD+  (cytosol)
   Genes: Campylobacter_jejuni_NCTC11351__.RAST.CDS.261 or Campylobacter_jejuni_NCTC11351__.RAST.CDS.263 or Campylobacter_jejuni_NCTC11351__.RAST.CDS.262

52. Biotin sulfoxide reductase, EC 1.-.-.-
   d-biotin d-sulfoxide + H+ + NADPH => Biotin + H2O + NADP+  (cytosol)
   Genes: Campylobacter_jejuni_NCTC11351__.RAST.CDS.262 or Campylobacter_jejuni_NCTC11351__.RAST.CDS.261 or Campylobacter_jejuni_NCTC11351__.RAST.CDS.263

53. 2,3-dihydroxybenzoate adenylate synthase, EC 2.7.7.58
   2,3-Dihydroxybenzoate + ATP + H+ => (2,3-Dihydroxybenzoyl)adenylate + Diphosphate  (cytosol)
   Genes: g.23271.CDS.358

54. guanosine-5-triphosphate,3-diphosphate diphosphatase, EC 3.6.1.40
   Guanosine 3-diphosphate 5-triphosphate + H2O => H+ + phosphate + Guanosine 3,5-bis(diphosphate)  (cytosol)
   Genes: g.23271.CDS.4244

55. nicotinic acid mononucleotide pyrophosphorylase, EC 6.3.4.21
   ATP + H2O + Nicotinate + 5-Phospho-alpha-D-ribose 1-diphosphate => ADP + Nicotinate D-ribonucleotide + phosphate + Diphosphate  (cytosol)
   Genes: BQ2674_RS04145

56. 1-Deoxy-D-xylulose kinase, EC 2.7.1
   ATP + 1-deoxy-D-xylulose => ADP + 1-deoxy-D-xylulose 5-phosphate + H+  (cytosol)
   Genes: BN2154_RS11380

57. Pyridoxine 5-phosphate synthase, EC 2.6.99.2
   1-deoxy-D-xylulose 5-phosphate + NAD+ + O-Phospho-4-hydroxy-L-threonine => CO2 + 2 H2O + H+ + NADH + Pyridoxine 5-phosphate + phosphate  (cytosol)
   Genes: 349741.23.peg.1369

58. pyridoxine 5-phosphate oxidase (anaerboic, EC 1.4.3.5
   NAD+ + Pyridoxine 5-phosphate => H+ + NADH + Pyridoxal 5-phosphate  (cytosol)

59. Pyridoxal 5-Phosphate Phosphatase, EC 3.1.3.74
   H2O + Pyridoxal 5-phosphate => phosphate + Pyridoxal  (cytosol)
   Genes: 266264.4.546_15.peg

60. 1-deoxy-D-xylulose reductoisomerase, EC 1.1.1.267
   1-deoxy-D-xylulose 5-phosphate + H+ + NADPH => 2-C-methyl-D-erythritol 4-phosphate + NADP+  (cytosol)

61. NAD diphosphatase, EC 3.6.1.22, 3.6.1.9
   H2O + NAD+ => AMP + 2 H+ + NMN  (cytosol)
   Genes: BN3282_RS00430

62. NAD Nucleosidase, EC 3.2.2.5, 3.2.2.6, 3.5.1.-
   H2O + NAD+ => ADPribose + H+ + Nicotinamide  (cytosol)

Subsystem: Cofactor and Prosthetic Group Biosynthesis